1206730.4 (emmamglass/ProbioticsAndWomensHealth): beta-Alanine metabolism
Organism: Nocardia higoensis NBRC 100133
8 reactions and 102 genes.
The model file names no subsystems; reactions are grouped by the subsystem or pathway that their identifiers have in BiGG, VMH, KEGG or MetaCyc, so a group may be only a fragment of its pathway.
The model names genes by KEGG entries, such as nfa:NFA_5100. These are probably homologs, not this organism's own genes.

reaction | equation | compartment | EC | gene rule | PMID
rxn32064_c: 3-Hydroxypropionyl-CoA hydro-lyase | 3-Hydroxypropanoyl-CoA <=> Acrylyl-CoA + H2O | cytosol | 4.2.1.116, 4.2.1.17 | nfa:NFA_5100 or nca:Noca_0802 or nno:NONO_c43290 or nfr:ERS450000_03402 or mmi:MMAR_4758 or fal:FRAAL4766 or psim:KR76_22220 or nbr:O3I_040575 or nfa:NFA_3830 or rrz:CS378_17260 or nfa:NFA_2860 or mthn:4412656_03081 or sphr:BSY17_3460 or nfr:ERS450000_03436 or nfr:ERS450000_05626 or nfr:ERS450000_03074 or sct:SCAT_p0756 or nsl:BOX37_18470 or nfr:ERS450000_04885 or nfa:NFA_10390 or nfr:ERS450000_04545 or msao:MYCSP_03450 or bsol:FSW04_05600 or fre:Franean1_2724 or mva:Mvan_0915 or sok:D0B54_16600 or noz:DMB37_23820 or rcr:NCTC10994_00943 or dex:HWD60_13890 or amq:AMETH_1832 or nfr:ERS450000_03754 or rop:ROP_25300 | -
rxn32155_c: Propanoyl-Coa:(Acceptor) 2,3-Oxidoreductase | FADH2 + Acrylyl-CoA => Propionyl-CoA + FAD | cytosol | 1.3.99.3 | nfr:ERS450000_04541 or nfa:NFA_22380 or gru:GCWB2_06285 or cub:BJK06_16060 or gor:KTR9_2786 or rhf:EUB48_08785 or roa:Pd630_LPD06038 or rpc:RPC_2197 or rpa:RPA1710 or bic:LMTR13_05485 or nca:Noca_4130 or fal:FRAAL2621 or boz:DBV39_08730 or nfa:NFA_4420 or bsd:BLASA_4879 or eke:EK0264_09235 or rpa:RPA4798 or sbf:JCM31447_01240 or nfa:NFA_22680 or rha:RHA1_ro10306 or noz:DMB37_38085 or hla:Hlac_1318 or gor:KTR9_0548 or fre:Franean1_4497 or rpe:RPE_3823 or nah:F5544_20640 or actw:F7P10_09485 or hsl:OE_2710F or msm:MSMEG_2878 or mxe:MYXE_10820 or nno:NONO_c50960 or bxe:Bxe_C0702 or rpt:Rpal_1908 or nfa:NFA_700 or mtuc:J113_21320 or psee:FRP1_20730 or gta:BCM27_19030 or reh:H16_B0722 or mmae:MMARE11_37890 or rpa:RPA1709 or psey:GU243_03785 or nfa:NFA_25560 or nno:NONO_c43110 or nfr:ERS450000_05563 or rme:Rmet_4575 or mmc:Mmcs_1503 or sand:H3309_14440 or rpa:RPA4799 or nfr:ERS450000_05438 or rca:Rcas_1889 | -
rxn31895_c: 3-aminopropanal:NAD+ oxidoreductase | 3-Aminopropanal + H2O + NAD <=> beta-Alanine + NADH + 2 H+ | cytosol | 1.2.1.-, 1.2.1.19, 1.2.1.3 | gor:KTR9_2839 or satk:SA2016_3865 or nfa:NFA_46630 or tfu:Tfu_0744 or nsl:BOX37_18225 or nfa:NFA_9820 or mter:4434518_02943 or actw:F7P10_38390 or nfr:ERS450000_04384 or sqz:FQU76_02815 or rav:AAT18_05545 or sld:T261_0279 or gta:BCM27_18990 or mpa:MAP_0755 or gom:D7316_03234 | -
rxn35352_c: Pantoate:Beta-Alanine Ligase (Amp-Forming) | ATP + beta-Alanine + Pantoate => PPi + AMP + 2 H+ + PAN | cytosol | 6.3.2.1 | nfa:NFA_4060 | -
rxn28267_c: 3-Aminopropanoate:2-oxoglutarate aminotransferase | 2-Oxoglutarate + beta-Alanine <=> L-Glutamate + 3-Oxopropanoate | cytosol | 2.6.1.19, 2.6.1.55 | nah:F5544_17700 | -
rxn23817_c: 3-Oxopropanoate:NAD+ oxidoreductase (decarboxylating, | NAD + CoA + 3-Oxopropanoate <=> NADH + CO2 + Acetyl-CoA | cytosol | 1.2.1.18, 1.2.1.27 | nbr:O3I_006095 | -
rxn37807_c: 3-Oxopropanoate:NADP+ oxidoreductase (decarboxylating, | NADP + CoA + 3-Oxopropanoate <=> NADPH + CO2 + Acetyl-CoA | cytosol | 1.2.1.18 | nbr:O3I_006095 | -
rxn00346_c: L-Aspartate 1-Carboxy-Lyase (Beta-Alanine-Forming) | L-Aspartate + H+ => beta-Alanine + CO2 | cytosol | 4.1.1.11, 4.1.1.15 | nfa:NFA_35400 or nfa:NFA_4070 | -